One subsystem of L_lactis_NZ9000 (DriesClose/Validation-PaRMMoSaHN), a genome-scale metabolic model of an organism or community that the file does not name: 4 reactions and 2 genes.

1. glutamine synthetase, putative, EC 6.3.1.2
   ATP + NH3 + Undecaprenyl-diphospho-N-acetylmuramoyl-(N-acetylglucosamine)-L-alanyl-D-glutamyl-L-lysyl-D-alanyl-D-alanine → Phosphate + H+ + ADP + Undecaprenyl-diphospho-N-acetylmuramoyl-(N-acetylglucosamine)-L-alanyl-D-glutaminyl-L-lysyl-D-alanyl-D-alanine  (cytosol)
   Genes: KDHFCO_12920

2. glutamine synthetase, putative, EC 6.3.1.2
   ATP + NH3 + Undecaprenyl-diphospho-N-acetylmuramoyl--N-acetylglucosamine-L-ala-D-glu-meso-2-6-diaminopimeloyl-D-ala-D-ala → Phosphate + H+ + ADP + Undecaprenyl-diphospho-N-acetylmuramoyl-(N-acetylglucosamine)-L-alanyl-D-glutaminyl-meso-2,6-diaminopimeloyl-D-alanyl-D-alanine  (cytosol)
   Genes: KDHFCO_12920

3. L-Glutamate:ammonia ligase (ADP-forming), EC 6.3.1.2
   ATP + L-Glutamate + NH3 → Phosphate + H+ + ADP + L-Glutamine  (cytosol)
   Genes: KDHFCO_12920

4. L-Glutamate:ferredoxin oxidoreductase (transaminating), EC 1.4.7.1
   2 H+ + 2-Oxoglutarate + L-Glutamine + 2 Reducedferredoxin → 2 L-Glutamate + 2 Oxidizedferredoxin  (cytosol)
   Genes: KDHFCO_06165

Subsystem: ammonia assimilation cycle II